Path2Models BMID000000140390: Valine, leucine and isoleucine degradation
Organism: Lactobacillus kefiranofaciens (strain ZW3)
9 reactions and 4 genes.
The model assigns no subsystems; reactions are grouped by the KEGG pathway of their KEGG reaction, so a group may be only a fragment of its pathway. Arrows are two-way because the pipeline did not curate directions.

reaction | equation | compartment | EC | gene rule | PMID
L-Isoleucine:oxygen oxidoreductase (deaminating) | H2O + L-isoleucine zwitterion + dioxygen <=> NH4(+) + hydrogen peroxide + (S)-3-methyl-2-oxovalerate | intracellular | 1.4.3.2 | WANG_0372 | -
L-Isoleucine:2-oxoglutarate aminotransferase | 2-oxoglutarate + L-isoleucine zwitterion <=> (S)-3-methyl-2-oxovalerate + L-glutamate | intracellular | 2.6.1.42, 2.6.1.67 | WANG_0372 or MetaCyc_GHZJ_405_MONOMER | -
L-Valine:2-oxoglutarate aminotransferase | 3-methyl-2-oxobutanoate + L-glutamate <=> L-valine zwitterion + 2-oxoglutarate | intracellular | 2.6.1.42, 2.6.1.6 | WANG_0372 or MetaCyc_GHZJ_405_MONOMER | -
L-Leucine:2-oxoglutarate aminotransferase | 4-methyl-2-oxopentanoate + L-glutamate <=> L-leucine zwitterion + 2-oxoglutarate | intracellular | 2.6.1.42, 2.6.1.6, 2.6.1.67 | WANG_0372 or MetaCyc_GHZJ_405_MONOMER | -
L-leucine:NAD+ oxidoreductase (deaminating) | H(+) + NADH(2-) + NH4(+) + 4-methyl-2-oxopentanoate <=> L-leucine zwitterion + H2O + NAD(+) | intracellular | 1.4.1.9 | WANG_0372 | -
L-Valine:NAD+ oxidoreductase(deaminating) | H(+) + NADH(2-) + NH4(+) + 3-methyl-2-oxobutanoate <=> L-valine zwitterion + H2O + NAD(+) | intracellular | 1.4.1.23, 1.4.1.9 | WANG_0372 | -
Acetyl-CoA:acetyl-CoA C-acetyltransferase | CoA + acetoacetyl-CoA(4-) <=> 2 acetyl-CoA(4-) | intracellular | 2.3.1.16, 2.3.1.9 | WANG_1021 | -
acetyl-CoA:acetoacetyl-CoA C-acetyltransferase (thioester-hydrolysing, carboxymethyl-forming) | H(+) + CoA + (3S)-3-hydroxy-3-methylglutaryl-CoA(5-) <=> acetoacetyl-CoA(4-) + H2O + acetyl-CoA(4-) | intracellular | 2.3.3.10, 4.1.3.5 | WANG_1019 | -
(S)-3-hydroxy-3-methylglutaryl-CoA acetoacetate-lyase (acetyl-CoA-forming) | acetoacetate + acetyl-CoA(4-) <=> (3S)-3-hydroxy-3-methylglutaryl-CoA(5-) | intracellular | 4.1.3.4 | - | -